AGORA2 Streptococcus mutans NCTC 11060: Citric acid cycle
Organism: Streptococcus mutans NCTC 11060
11 reactions and 12 genes.

- Citrate <-> cis-Aconitate + H2O in the cytosol. aconitase (half-reaction A, Citrate hydro-lyase) (EC 4.2.1.3), encoded by unknown gene and (WP_002312552.1 or D821_RS06570).
- cis-Aconitate + H2O <-> Isocitrate in the cytosol. aconitase (half-reaction B, Isocitrate hydro-lyase) (EC 4.2.1.3), encoded by unknown gene and (WP_002312552.1 or D821_RS06570).
- Isocitrate + NADP+ -> 2-Oxoglutarate + CO2 + NADPH in the cytosol. Isocitrate Dehydrogenase (NADP) (EC 1.1.1.42), encoded by 1257042.3.589_7.peg.
- Citrate -> Acetate + Oxaloacetate in the cytosol. Citrate Lyase (EC 4.1.3.6), encoded by D821_RS05110 or D821_RS05105 or D821_RS05115.
- ITP(3-) + Oxaloacetate -> CO2 + IDP(3-) + Phosphoenolpyruvate in the cytosol. ITP oxaloacetate carboxy lyase adding ITP phosphoenolpyruvate forming, irreversible, encoded by D821_RS04865 or WP_002312793.1.
- Citrate + CoA + H+ <-> Acetyl-CoA + H2O + Oxaloacetate in the cytosol. Oxaloacetate synthase, reversible (EC 2.3.3.1, 2.3.3.3, 4.1.3.7), encoded by 1257042.3.588.peg.
- ATP + Oxaloacetate -> ADP + CO2 + Phosphoenolpyruvate in the cytosol. phosphoenolpyruvate carboxykinase (EC 4.1.1.49), encoded by D821_RS03470.
- L-malate + NAD+ -> CO2 + NADH + Pyruvate in the cytosol. malic enzyme (NAD) (EC 1.1.1.38), encoded by D821_RS08950.
- Fumarate + Menaquinol 8 -> Menaquinone 8 + Succinate in the cytosol. fumarate reductase (EC 1.3.99.1), encoded by unknown genes and D821_RS02110 and unknown genes.
- FAD + Succinate <-> FADH2 + Fumarate in the cytosol. succinate dehydrogenase (EC 1.3.5.2), encoded by D821_RS02110.
- Fumarate + Ubiquinol-8 -> Ubiquinone-8 + Succinate in the cytosol. fumarate reductase (EC 1.3.99.1), no gene assigned.

Genes: WP_002312552.1, D821_RS06570, D821_RS05110, D821_RS05105, D821_RS05115, D821_RS02110, 1257042.3.589_7.peg, D821_RS08950, D821_RS04865, WP_002312793.1, 1257042.3.588.peg, D821_RS03470